Synthesis and degradation of ketone bodies in Staphylococcus epidermidis (strain ATCC 12228)
Subsystem of Path2Models BMID000000141692, a genome-scale metabolic model of Staphylococcus epidermidis (strain ATCC 12228). It holds 3 reactions and 3 genes.
The model assigns no subsystems; reactions are grouped by the KEGG pathway of their KEGG reaction, so a group may be only a fragment of its pathway. Arrows are two-way because the pipeline did not curate directions.

1. Acetyl-CoA:acetyl-CoA C-acetyltransferase, EC 2.3.1.16, 2.3.1.9
   CoA + acetoacetyl-CoA(4-) <-> 2 acetyl-CoA(4-)  (intracellular)
   Genes: SE0346 or SE2384

2. acetyl-CoA:acetoacetyl-CoA C-acetyltransferase (thioester-hydrolysing, carboxymethyl-forming), EC 2.3.3.10, 4.1.3.5
   H(+) + CoA + (3S)-3-hydroxy-3-methylglutaryl-CoA(5-) <-> acetoacetyl-CoA(4-) + H2O + acetyl-CoA(4-)  (intracellular)
   Genes: SE2110

3. (S)-3-hydroxy-3-methylglutaryl-CoA acetoacetate-lyase (acetyl-CoA-forming), EC 4.1.3.4
   acetoacetate + acetyl-CoA(4-) <-> (3S)-3-hydroxy-3-methylglutaryl-CoA(5-)  (intracellular)